Inositol phosphate metabolism in Streptococcus pyogenes STAB902
Subsystem of 1437007.3 (emmamglass/Bacterial_Pathogens_GENRE_Database), a genome-scale metabolic model of Streptococcus pyogenes STAB902. It holds 5 reactions and 3 genes.
The model file names no subsystems; reactions are grouped by the subsystem or pathway that their identifiers have in BiGG, VMH, KEGG or MetaCyc, so a group may be only a fragment of its pathway.
The model names genes by KEGG entries, such as spg:SpyM3_0883. These are probably homologs, not this organism's own genes.

1. 1D-myo-Inositol 1-phosphate phosphohydrolase (rxn30897_c), EC 3.1.3.25
   Inositol 1-phosphate + H2O → L-Inositol + Phosphate  (cytosol)
   Genes: spg:SpyM3_0883

2. CDPdiacylglycerol:myo-inositol 3-phosphatidyltransferase (rxn06046_c), EC 2.7.8.11
   L-Inositol + CDP-diacylglycerol ⇌ 1-Phosphatidyl-myo-inositol + CMP + H+  (cytosol)

3. 1D-myo-Inositol 4-phosphate phosphohydrolase (rxn28169_c), EC 3.1.3.25
   Inositol 4-phosphate + H2O → Phosphate + L-Inositol  (cytosol)
   Genes: spg:SpyM3_0883

4. scyllo-inositol:NADP+ oxidoreductase (rxn16801_c), EC 1.1.1.-, 1.1.1.371
   scyllo-Inositol + NADP ⇌ 2-Inosose + NADPH + H+  (cytosol)
   Genes: spg:SpyM3_0310

5. D-Chiro-Inositol:Nad+ Oxidoreductase (rxn16798_c), EC 1.1.1.18, 1.1.1.369
   (+)-chiro-inositol + NAD ⇌ (2R,3R,4S,5S,6R)-2,3,4,5,6-pentahydroxycyclohexanone + NADH + H+  (cytosol)
   Genes: mauu:NCTC10437_03750

Genes: spg:SpyM3_0883, spg:SpyM3_0310, mauu:NCTC10437_03750